# Fructose and mannose metabolism - Bifidobacterium animalis subsp. lactis DSM 10140
KEGG pathway blt00051
Organism: Bifidobacterium animalis subsp. lactis DSM 10140 (Prokaryotes > Bacteria > Actinomycetota > Bifidobacterium)
Genes are placed on KEGG's reference pathway by orthology. The organism may not use every step.
Class: Metabolism > Carbohydrate metabolism

GDP-Man biosynthesis, Fru-6P => GDP-Man (module M01000, partly present):
1) D-Fructose 6-phosphate <=> D-Mannose 6-phosphate. D-Mannose 6-phosphate <=> D-Fructose 6-phosphate (R00772, EC 5.3.1.8). Catalysed by mannose-6-phosphate isomerase: Balat_0448.
2) D-Mannose 6-phosphate <=> D-Mannose 1-phosphate. Reaction R01818. No gene is listed for this step.
3) D-Mannose 1-phosphate => GDP-mannose. GTP + D-Mannose 1-phosphate <=> Diphosphate + GDP-mannose (R00885, EC 2.7.7.13). Catalysed by mannose-1-phosphate guanylyltransferase: Balat_0292.

Further reactions:
D-Fructose => D-Fructose 6-phosphate. ATP + D-Fructose <=> ADP + D-Fructose 6-phosphate (R00760, EC 2.7.1.4). Catalysed by fructokinase: Balat_1177.
D-Fructose 1,6-bisphosphate <=> D-Glyceraldehyde 3-phosphate. D-Fructose 1,6-bisphosphate <=> Glycerone phosphate + D-Glyceraldehyde 3-phosphate (R01068, EC 4.1.2.13). Catalysed by fructose-bisphosphate aldolase, class II: Balat_0128.
D-Glyceraldehyde 3-phosphate <=> Glycerone phosphate (R01015, EC 5.3.1.1). Catalysed by triosephosphate isomerase (TIM): Balat_0850.
D-Fructose 1-phosphate <=> Glycerone phosphate + D-Glyceraldehyde (R02568, EC 4.1.2.13). Catalysed by fructose-bisphosphate aldolase, class II: Balat_0128.
1,4-beta-D-Mannan => D-Mannose. 1,4-beta-D-Mannan + (n-1) H2O <=> n D-Mannose (R01332, EC 3.2.1.78). Catalysed by mannan endo-1,4-beta-mannosidase: Balat_1450.
alpha-D-Glucose <=> D-Fructose (R00878, EC 5.3.1.5). Catalysed by xylose isomerase: Balat_0511.
